One subsystem of Gut microbiome atlas model msp_0203, a genome-scale metabolic model of Negativibacillus massiliensis (metagenomic species pangenome msp_0203): 13 reactions.
The model file names no subsystems; reactions are grouped by the subsystem or pathway that their identifiers have in BiGG, VMH, KEGG or MetaCyc, so a group may be only a fragment of its pathway.

1. L-Arogenate hydro-lyase (decarboxylating), EC 4.2.1.51, 4.2.1.91
   H+ + Pretyrosine → H2O + CO2 + L-Phenylalanine  (cytosol)

2. Phosphoenolpyruvate:D-erythrose-4-phosphate, EC 2.5.1.54, 4.1.2.15
   H2O + Phosphoenolpyruvate + D-Erythrose4-phosphate → Phosphate + H+ + DAHP  (cytosol)

3. 2-Dehydro-3-deoxy-D-arabino-heptonate 7-phosphate phosphate-lyase, EC 4.2.3.4, 4.6.1.3
   DAHP → Phosphate + H+ + 5-Dehydroquinate  (cytosol)

4. 3-Dehydroquinate hydro-lyase, EC 4.2.1.10
   5-Dehydroquinate → H2O + 3-Dehydroshikimate  (cytosol)

5. Shikimate:NADP+ 5-oxidoreductase, EC 1.1.1.25, 1.1.1.282
   NADP + Shikimate ⇌ NADPH + H+ + 3-Dehydroshikimate  (cytosol)

6. ATP:shikimate 3-phosphotransferase, EC 2.7.1.71
   ATP + Shikimate → ADP + 3-phosphoshikimate  (cytosol)

7. Phosphoenolpyruvate:3-phosphoshikimate, EC 2.5.1.19
   Phosphoenolpyruvate + 3-phosphoshikimate ⇌ Phosphate + H+ + 5-O--1-Carboxyvinyl-3-phosphoshikimate  (cytosol)

8. 5-O-(1-Carboxyvinyl)-3-phosphoshikimate phosphate-lyase, EC 4.2.3.5
   5-O--1-Carboxyvinyl-3-phosphoshikimate → Phosphate + H+ + Chorismate  (cytosol)

9. Chorismate pyruvate-lyase (amino-accepting), EC 4.1.3.27
   NH3 + Chorismate → H2O + Pyruvate + H+ + Anthranilate  (cytosol)

10. Chorismate pyruvate-lyase (amino-accepting), EC 4.1.3.27
   L-Glutamine + Chorismate → Pyruvate + L-Glutamate + H+ + Anthranilate  (cytosol)

11. Chorismate pyruvatemutase, EC 5.4.99.5
   Chorismate → Prephenate  (cytosol)

12. Prephenate hydro-lyase (decarboxylating), EC 4.2.1.51, 4.2.1.91
   H+ + Prephenate → H2O + CO2 + Phenylpyruvate  (cytosol)

13. Prephenate:NAD+ oxidoreductase(decarboxylating), EC 1.3.1.12, 1.3.1.43, 1.3.1.52
   NAD + Prephenate → NADH + CO2 + p-hydroxyphenylpyruvate  (cytosol)

Subsystem: Phenylalanine, tyrosine and tryptophan biosynthesis